Taurine and hypotaurine metabolism in Lacticaseibacillus rhamnosus
Subsystem of Lactobacillus rhamnosus strain IBL027 (Tjmoutinho/Lactobacillus), a genome-scale metabolic model of Lacticaseibacillus rhamnosus. It holds 3 reactions and 4 genes.
The model file names no subsystems; reactions are grouped by the subsystem or pathway that their identifiers have in BiGG, VMH, KEGG or MetaCyc, so a group may be only a fragment of its pathway.

1. ATP:acetate phosphotransferase, EC 2.7.2.1, 2.7.2.15
   ATP + Acetate ⇌ ADP + Acetylphosphate  (cytosol)
   Genes: 47715_._314_._peg_._1129 or 47715_._314_._peg_._2599

2. acetyl-CoA:phosphate acetyltransferase, EC 2.3.1.8
   Phosphate + Acetyl-CoA ⇌ CoA + Acetylphosphate  (cytosol)
   Genes: 47715_._314_._peg_._2774

3. L-arginine:taurine amidinotransferase, EC 2.1.4.1
   L-Arginine + Taurine ⇌ Ornithine + Taurocyamine  (cytosol)
   Genes: 47715_._314_._peg_._2256